# Pyruvate metabolism - Klebsiella sp. LTGPAF-6F
KEGG pathway kll00620
Organism: Klebsiella sp. LTGPAF-6F (Prokaryotes > Bacteria > Enterobacteria > Klebsiella)
The steps and any description are KEGG's general ones. This genome's genes are matched to them by orthology.
Class: Metabolism > Carbohydrate metabolism

Pyruvate oxidation, pyruvate => acetyl-CoA (module M00307, complete in this genome)
Step 1: Pyruvate + Thiamin diphosphate => 2-(alpha-Hydroxyethyl)thiamine diphosphate. Pyruvate + Thiamin diphosphate <=> 2-(alpha-Hydroxyethyl)thiamine diphosphate + CO2 (R00014, EC 1.2.4.1). Catalysed by pyruvate dehydrogenase E1 component: BJF97_05320.
Step 2: 2-(alpha-Hydroxyethyl)thiamine diphosphate + Enzyme N6-(lipoyl)lysine <=> [Dihydrolipoyllysine-residue acetyltransferase] S-acetyldihydrolipoyllysine + Thiamin diphosphate (R03270, EC 1.2.4.1). Catalysed by pyruvate dehydrogenase E1 component: BJF97_05320.
Step 3: [Dihydrolipoyllysine-residue acetyltransferase] S-acetyldihydrolipoyllysine <=> Acetyl-CoA + Enzyme N6-(dihydrolipoyl)lysine. Acetyl-CoA + Enzyme N6-(dihydrolipoyl)lysine <=> CoA + [Dihydrolipoyllysine-residue acetyltransferase] S-acetyldihydrolipoyllysine (R02569, EC 2.3.1.12). Catalysed by pyruvate dehydrogenase E2 component (dihydrolipoyllysine-residue acetyltransferase): aceF (BJF97_05325), BJF97_14670.
Alternative to steps 1-3: Pyruvate => Acetyl-CoA. Pyruvate + CoA + NAD+ <=> Acetyl-CoA + CO2 + NADH + H+ (R00209, EC 1.2.1.104). Catalysed by pyruvate dehydrogenase E1 component: BJF97_05320; dihydrolipoyl dehydrogenase: BJF97_05330, BJF97_14665; pyruvate dehydrogenase E2 component (dihydrolipoyllysine-residue acetyltransferase): aceF, BJF97_14670. Alternatively: 2 Reduced ferredoxin + Acetyl-CoA + CO2 + 2 H+ <=> 2 Oxidized ferredoxin + Pyruvate + CoA (R01196, EC 1.2.7.1). Catalysed by pyruvate-ferredoxin/flavodoxin oxidoreductase: BJF97_13355, BJF97_19150. Alternatively: Pyruvate + CoA + Oxidized flavodoxin <=> Acetyl-CoA + CO2 + Reduced flavodoxin (R10866, EC 1.2.8.1). Catalysed by pyruvate-ferredoxin/flavodoxin oxidoreductase: BJF97_13355, BJF97_19150.
Step 4: Enzyme N6-(dihydrolipoyl)lysine <=> Enzyme N6-(lipoyl)lysine. Enzyme N6-(dihydrolipoyl)lysine + NAD+ <=> Enzyme N6-(lipoyl)lysine + NADH + H+ (R07618, EC 1.8.1.4). Catalysed by dihydrolipoyl dehydrogenase: BJF97_05330, BJF97_14665.

Phosphate acetyltransferase-acetate kinase pathway, acetyl-CoA => acetate (module M00579, complete in this genome)
Step 1: Acetyl-CoA <=> Acetyl phosphate. Acetyl-CoA + Orthophosphate <=> CoA + Acetyl phosphate (R00230, EC 2.3.1.8). Catalysed by phosphotransacetylase: BJF97_21200; phosphate acetyltransferase: BJF97_20615; putative phosphotransacetylase: BJF97_04015.
Step 2: Acetyl phosphate <=> Acetate. ATP + Acetate <=> ADP + Acetyl phosphate (R00315, EC 2.7.2.1). Catalysed by acetate kinase: BJF97_20610.

CAM (Crassulacean acid metabolism), dark (module M00168, complete in this genome)
Step 1: Phosphoenolpyruvate + CO2 => Oxaloacetate. Orthophosphate + Oxaloacetate <=> H2O + Phosphoenolpyruvate + CO2 (R00345, EC 4.1.1.31). Catalysed by phosphoenolpyruvate carboxylase: BJF97_00630.
Step 2: Oxaloacetate <=> (S)-Malate. (S)-Malate + NAD+ <=> Oxaloacetate + NADH + H+ (R00342, EC 1.1.1.37). Catalysed by malate dehydrogenase: BJF97_26170.

Further reactions
(S)-Malate <=> Pyruvate + CO2. (S)-Malate + NADP+ <=> Pyruvate + CO2 + NADPH + H+ (R00216, EC 1.1.1.40). Catalysed by malate dehydrogenase (oxaloacetate-decarboxylating)(NADP+): BJF97_21225.
Pyruvate <=> Phosphoenolpyruvate. ATP + Pyruvate + H2O <=> AMP + Phosphoenolpyruvate + Orthophosphate (R00199, EC 2.7.9.2). Catalysed by pyruvate, water dikinase: BJF97_17010.
Phosphoenolpyruvate => Pyruvate. ATP + Pyruvate <=> ADP + Phosphoenolpyruvate (R00200, EC 2.7.1.40). Catalysed by pyruvate kinase: BJF97_16905, BJF97_18050.
Acetyl phosphate => Acetate. Acetyl phosphate + H2O <=> Acetate + Orthophosphate (R00317, EC 3.6.1.7). Catalysed by acylphosphatase: BJF97_10640.
Acetyl-CoA + Formate <=> Pyruvate. Acetyl-CoA + Formate <=> CoA + Pyruvate (R00212, EC 2.3.1.54). Catalysed by formate C-acetyltransferase: BJF97_10305.
Acetate <=> Acetyl adenylate. ATP + Acetate <=> Diphosphate + Acetyl adenylate (R00316, EC 6.2.1.1). Catalysed by acetyl-CoA synthetase: BJF97_01850.
Acetyl adenylate <=> Acetyl-CoA. Acetyl adenylate + CoA <=> AMP + Acetyl-CoA (R00236, EC 6.2.1.1). Catalysed by acetyl-CoA synthetase: BJF97_01850.
Acetyl-CoA => Acetoacetyl-CoA. 2 Acetyl-CoA <=> CoA + Acetoacetyl-CoA (R00238, EC 2.3.1.9). Catalysed by acetyl-CoA C-acetyltransferase: BJF97_24070, BJF97_24285.
Acetyl-CoA => (R)-2-Hydroxybutane-1,2,4-tricarboxylate. Acetyl-CoA + H2O + 2-Oxoglutarate <=> (R)-2-Hydroxybutane-1,2,4-tricarboxylate + CoA (R00271, EC 2.3.3.14). Catalysed by homocitrate synthase NifV: BJF97_19205.
Acetyl-CoA => (S)-Malate. (S)-Malate + CoA <=> Acetyl-CoA + H2O + Glyoxylate (R00472, EC 2.3.3.9). Catalysed by malate synthase: BJF97_01430.
(S)-Malate <=> Pyruvate. (S)-Malate + NAD+ <=> Pyruvate + CO2 + NADH + H+ (R00214, EC 1.1.1.38). Catalysed by malate dehydrogenase (oxaloacetate-decarboxylating): BJF97_14345, BJF97_18065.
Pyruvate => Acetate. Pyruvate + Ubiquinone + H2O <=> Acetate + Ubiquinol + CO2 (R03145, EC 1.2.5.1). Catalysed by pyruvate dehydrogenase (quinone): BJF97_10140.
Acetyl-CoA => Malonyl-CoA. ATP + Acetyl-CoA + HCO3- <=> ADP + Orthophosphate + Malonyl-CoA (R00742, EC 6.4.1.2). Catalysed by acetyl-CoA carboxylase, biotin carboxylase subunit: BJF97_12985, BJF97_26285; acetyl-CoA carboxylase carboxyl transferase subunit alpha: BJF97_05800; acetyl-CoA carboxylase carboxyl transferase subunit beta: BJF97_20745; acetyl-CoA carboxylase biotin carboxyl carrier protein: BJF97_12980, BJF97_26280.
Acetyl-CoA <=> Acetate. Acetyl-CoA + Propanoate <=> Acetate + Propanoyl-CoA (R00928, EC 2.8.3.1). Catalysed by propionate CoA-transferase: BJF97_24275.
Acetyl-CoA => alpha-Isopropylmalate. alpha-Isopropylmalate + CoA <=> Acetyl-CoA + 3-Methyl-2-oxobutanoic acid + H2O (R01213, EC 2.3.3.13). Catalysed by 2-isopropylmalate synthase: BJF97_05130, BJF97_22660.
Pyruvate <=> (R)-Lactate. (R)-Lactate + Quinone <=> Pyruvate + Hydroquinone (R11591, EC 1.1.5.12). Catalysed by D-lactate dehydrogenase (quinone): BJF97_19800.
(R)-Lactate <=> Pyruvate. (R)-Lactate + NAD+ <=> Pyruvate + NADH + H+ (R00704, EC 1.1.1.28). Catalysed by D-lactate dehydrogenase (quinone): BJF97_19800; D-lactate dehydrogenase: BJF97_13395.
Oxaloacetate <=> Phosphoenolpyruvate. ATP + Oxaloacetate <=> ADP + Phosphoenolpyruvate + CO2 (R00341, EC 4.1.1.49). Catalysed by phosphoenolpyruvate carboxykinase (ATP): BJF97_17545, BJF97_26850.
Phosphoenolpyruvate => Pyruvate. Nucleoside triphosphate + Pyruvate <=> NDP + Phosphoenolpyruvate (R02320, EC 2.7.1.40). Catalysed by pyruvate kinase: BJF97_16905, BJF97_18050.
Oxaloacetate => Pyruvate. Oxaloacetate + 2 Sodium cation <=> Pyruvate + CO2 + 2 Sodium cation (R12212, EC 7.2.4.2). Catalysed by oxaloacetate decarboxylase (Na+ extruding) subunit alpha: BJF97_04890, BJF97_26135; oxaloacetate decarboxylase (Na+ extruding) subunit gamma: BJF97_26140; carboxybiotin decarboxylase: BJF97_04885.
(S)-Malate <=> Fumarate. (S)-Malate <=> Fumarate + H2O (R01082, EC 4.2.1.2). Catalysed by fumarate hydratase D: BJF97_16900; fumarate hydratase, class I: BJF97_08985, BJF97_15900, BJF97_16050; fumarate hydratase, class II: BJF97_16045.
Fumarate => Succinate. Quinone + Succinate <=> Hydroquinone + Fumarate (R02164, EC 1.3.5.1). Catalysed by succinate dehydrogenase flavoprotein subunit: BJF97_03170; succinate dehydrogenase iron-sulfur subunit: BJF97_03165; succinate dehydrogenase subunit C: BJF97_03160; succinate dehydrogenase subunit D: BJF97_03155.
(S)-Malate <=> Oxaloacetate. (S)-Malate + FAD <=> Oxaloacetate + FADH2 (R01257, EC 1.1.5.4). Catalysed by malate dehydrogenase (quinone): BJF97_15855, BJF97_20245.
(S)-Lactate <=> Pyruvate. (S)-Lactate + NAD+ <=> Pyruvate + NADH + H+ (R00703, EC 1.1.1.27). Catalysed by L-lactate dehydrogenase: BJF97_15475.
Ethanol <=> Acetaldehyde. Ethanol + NADP+ <=> Acetaldehyde + NADPH + H+ (R00746, EC 1.1.1.2). Catalysed by alcohol/geraniol dehydrogenase (NADP+): BJF97_03825; alcohol dehydrogenase (NADP+): BJF97_28365.
Acetaldehyde <=> Acetyl-CoA. Acetaldehyde + CoA + NAD+ <=> Acetyl-CoA + NADH + H+ (R00228, EC 1.2.1.10). Catalysed by acetaldehyde dehydrogenase (acetylating): BJF97_04045; aldehyde dehydrogenase: BJF97_21185; acetaldehyde dehydrogenase / alcohol dehydrogenase: BJF97_17185; acetaldehyde dehydrogenase: BJF97_16830.
Acetaldehyde <=> Acetate. Acetaldehyde + NADP+ + H2O <=> Acetate + NADPH + H+ (R00711, EC 1.2.1.-). Catalysed by aldehyde dehydrogenase: BJF97_22535.
Ethanol <=> Acetaldehyde. Ethanol + NAD+ <=> Acetaldehyde + NADH + H+ (R00754, EC 1.1.1.1). Catalysed by S-(hydroxymethyl)glutathione dehydrogenase / alcohol dehydrogenase: BJF97_13800, BJF97_30515; alcohol dehydrogenase: BJF97_21175; acetaldehyde dehydrogenase / alcohol dehydrogenase: BJF97_17185; alcohol dehydrogenase, propanol-preferring: BJF97_14325; alcohol dehydrogenase: BJF97_00445, BJF97_30560.
(R)-S-Lactoylglutathione => (R)-Lactate. (R)-S-Lactoylglutathione + H2O <=> Glutathione + (R)-Lactate (R01736, EC 3.1.2.6). Catalysed by hydroxyacylglutathione hydrolase: BJF97_05955, BJF97_10425.
(R)-Lactaldehyde <=> Methylglyoxal. (R)-Lactaldehyde + NAD+ <=> Methylglyoxal + NADH + H+ (R02527, EC 1.1.1.79). Catalysed by glyoxylate/hydroxypyruvate reductase: BJF97_11390, BJF97_22435.
Methylglyoxal => Pyruvate. Methylglyoxal + NAD+ + H2O <=> Pyruvate + NADH + H+ (R00203, EC 1.2.1.22). Catalysed by lactaldehyde dehydrogenase / glycolaldehyde dehydrogenase: BJF97_13750.
(S)-Lactaldehyde => (S)-Lactate. (S)-Lactaldehyde + NAD+ + H2O <=> (S)-Lactate + NADH + H+ (R01446, EC 1.2.1.22). Catalysed by lactaldehyde dehydrogenase / glycolaldehyde dehydrogenase: BJF97_13750.
(R)-S-Lactoylglutathione <=> Methylglyoxal. (R)-S-Lactoylglutathione <=> Glutathione + Methylglyoxal (R02530, EC 4.4.1.5). Catalysed by lactoylglutathione lyase: BJF97_16255, BJF97_16425, BJF97_24265.

Other genes on the map
lldD (BJF97_27960): alpha-hydroxy-acid oxidizing enzyme [K29125; EC 1.1.5.15]
BJF97_31345: alpha-hydroxy-acid oxidizing enzyme [K29125; EC 1.1.5.15]
BJF97_27725: bifunctional glyoxylate/hydroxypyruvate reductase B [K00090; EC 1.1.1.79, 1.1.1.81, 1.1.1.215]
BJF97_17705: isomerase/hydrolase [K29029; EC 5.3.2.2]

Modules complete in this genome
Phosphate acetyltransferase-acetate kinase pathway, acetyl-CoA => acetate (M00579)
CAM (Crassulacean acid metabolism), dark (M00168)
Pyruvate oxidation, pyruvate => acetyl-CoA (M00307)
